workspaceWorkingMsiModel25Aug (franciscozorrilla/Chalmers-iGEM2018): genome-scale metabolic model of an organism or community that the file does not name
File workspaceWorkingMsiModel25Aug.mat in the GitHub repository franciscozorrilla/Chalmers-iGEM2018.
Human Metabolic Reaction (HMR) 2.0 Database

The model has 4448 reactions, 3147 metabolites and 3379 genes. Metabolites by compartment: system 3147.

Subsystems (reactions, genes):
- Exchange reactions: 462, 0
- Phenylalanine, tyrosine and tryptophan biosynthesis: 153, 212
- Isolated: 144, 977
- Metabolism of xenobiotics by cytochrome P450: 131, 104
- Formation and hydrolysis of cholesterol esters: 120, 4
- Bile acid biosynthesis: 113, 79
- Purine metabolism: 90, 141
- Leukotriene metabolism: 89, 209
- Sphingolipid metabolism: 85, 127
- N-glycan metabolism: 80, 69
- Arachidonic acid metabolism: 75, 109
- Glycerolipid metabolism: 74, 68
- Keratan sulfate degradation: 74, 13
- Steroid metabolism: 73, 91
- Glycerophospholipid metabolism: 73, 107
- Arginine and proline metabolism: 69, 76
- prostaglandin biosynthesis: 68, 52
- Fatty acid activation (cytosolic): 67, 16
- Retinol metabolism: 64, 128
- Pyrimidine metabolism: 61, 77
- Acyl-CoA hydrolysis: 59, 8
- Keratan sulfate biosynthesis: 59, 22
- Nucleotide metabolism: 58, 122
- Inositol phosphate metabolism: 58, 108
- Omega-3 fatty acid metabolism: 57, 50
- Carnitine shuttle (cytosolic): 57, 6
- Glycine, serine and threonine metabolism: 52, 56
- Glycosphingolipid biosynthesis-lacto and neolacto series: 51, 28
- Omega-6 fatty acid metabolism: 49, 39
- Beta oxidation of even-chain fatty acids (peroxisomal): 48, 12
- Chondroitin / heparan sulfate biosynthesis: 45, 43
- Chondroitin sulfate degradation: 44, 17
- Pool reactions: 43, 19
- Folate metabolism: 41, 27
- Vitamin E metabolism: 40, 56
- Glycolysis / Gluconeogenesis: 39, 81
- Valine, leucine, and isoleucine metabolism: 39, 64
- Beta oxidation of unsaturated fatty acids (n-9) (peroxisomal): 38, 15
- Beta oxidation of odd-chain fatty acids (mitochondrial): 38, 11
- Cysteine and methionine metabolism: 37, 53
- Amino sugar and nucleotide sugar metabolism: 35, 30
- Tricarboxylic acid cycle and glyoxylate/dicarboxylate metabolism: 33, 55
- Alanine, aspartate and glutamate metabolism: 32, 40
- Fatty acid biosynthesis (unsaturated): 32, 15
- Beta oxidation of even-chain fatty acids (mitochondrial): 32, 12
- Estrogen metabolism: 32, 59
- Blood group biosynthesis: 31, 13
- Lysine metabolism: 30, 56
- Linoleate metabolism: 30, 64
- Heparan sulfate degradation: 30, 13
- Starch and sucrose metabolism: 29, 27
- Fatty acid biosynthesis (even-chain): 29, 6
- Fatty acid biosynthesis (odd-chain): 29, 1
- Glycosylphosphatidylinositol (GPI)-anchor biosynthesis: 28, 27
- Cholesterol biosynthesis 1 (Bloch pathway): 27, 20
- Nicotinate and nicotinamide metabolism: 27, 47
- Pyruvate metabolism: 26, 42
- Tyrosine metabolism: 26, 31
- Protein degradation: 25, 20
- Protein assembly: 24, 1
- Vitamin D metabolism: 23, 10
- Pentose phosphate pathway: 22, 31
- Beta oxidation of poly-unsaturated fatty acids (mitochondrial): 22, 10
- Aminoacyl-tRNA biosynthesis: 21, 39
- Acylglycerides metabolism: 21, 39
- Androgen metabolism: 21, 24
- Porphyrin metabolism: 21, 22
- Fatty acid elongation (even-chain): 20, 15
- Beta oxidation of phytanic acid (peroxisomal): 20, 20
- Serotonin and melatonin biosynthesis: 20, 54
- Other amino acid: 19, 30
- Beta oxidation of di-unsaturated fatty acids (n-6) (peroxisomal): 19, 16
- Galactose metabolism: 18, 28
- Fructose and mannose metabolism: 18, 33
- O-glycan metabolism: 18, 33
- Glycosphingolipid biosynthesis-ganglio series: 17, 18
- Biopterin metabolism: 17, 10
- Histidine metabolism: 16, 53
- Terpenoid backbone biosynthesis: 16, 13
- Cholesterol biosynthesis 3  (Kandustch-Russell pathway): 16, 9
- Pantothenate and CoA biosynthesis: 16, 16
- Pentose and glucuronate interconversions: 15, 12
- Ether lipid metabolism: 15, 48
- Ascorbate and aldarate metabolism: 15, 9
- Artificial: 14, 0
- Propanoate metabolism: 13, 41
- Beta oxidation of branched-chain fatty acids (mitochondrial): 13, 9
- Glutathione metabolism: 12, 33
- beta-Alanine metabolism: 12, 17
- Fatty acid elongation (odd-chain): 12, 15
- Fatty acid desaturation (even-chain): 12, 6
- Eicosanoid metabolism: 12, 16
- Beta oxidation of unsaturated fatty acids (n-7) (mitochondrial): 12, 16
- Carnitine shuttle (endoplasmic reticular): 11, 4
- Vitamin B6 metabolism: 11, 8
- Protein modification: 10, 208
- Glycosphingolipid metabolism: 10, 69
- Butanoate metabolism: 9, 22
- Tryptophan metabolism: 9, 21
- Fatty acid transfer reactions: 9, 12
- Sulfur metabolism: 8, 10
- C5-branched dibasic acid metabolism: 8, 3
- Lipoic acid metabolism: 8, 4
- Glycosphingolipid biosynthesis-globo series: 8, 12
- Glucocorticoid biosynthesis: 7, 7
- Biotin metabolism: 7, 4
- Miscellaneous: 7, 18
- Oxidative phosphorylation: 6, 270
- Cholesterol metabolism: 6, 8
- Riboflavin metabolism: 6, 14
- Thiamine metabolism: 6, 6
- Beta oxidation of unsaturated fatty acids (n-9) (mitochondrial): 5, 4
- Beta oxidation of di-unsaturated fatty acids (n-6) (mitochondrial): 5, 7
- Fructose and Mannose metabolism: 4, 12
- ROS detoxification: 4, 5
- Cholesterol biosynthesis 2: 4, 3
- Artificial reactions: 4, 0
- Vitamin B12 metabolism: 3, 2
- Fatty acid desaturation (odd-chain): 2, 2
- Bile acid recycling: 2, 3
- Transport, mitochondrial: 1, 73
- Nitrogen metabolism: 1, 14
- Carnitine shuttle (mitochondrial): 1, 2
- Beta oxidation of odd-chain fatty acids (peroxisomal): 1, 0
- Transport, peroxisomal: 1, 7
- isolated: 1, 7
- Exchange and demand reactions: 1, 0